Reactions with no subsystem in Salmonella newport (strain SL254) (part 1 of 6)
Subsystem of Path2Models BMID000000140772, a genome-scale metabolic model of Salmonella newport (strain SL254). It holds 889 reactions and 582 genes.

reaction | equation | compartment | EC | gene rule | PMID
R07462 | C15814 <-> C15815 | intracellular | 2.7.7.73 | SNSL254_A4494 | -
R07465 | 2-iminoacetate + C15815 + L-tyrosine zwitterion <-> 4-methyl-5-(2-phosphonatooxyethyl)thiazole(2-) | intracellular | - | SNSL254_A4492 | -
R07464 | 4-methyl-5-(2-phosphonatooxyethyl)thiazole(2-) <-> C15815 + 1-deoxy-D-xylulose 5-phosphate(2-) + L-tyrosine zwitterion | intracellular | - | SNSL254_A4492 or SNSL254_A4491 | -
MNXR24802_i | 2-iminoacetate + 1-deoxy-D-xylulose 5-phosphate(2-) + a thiocarboxy-adenylated-[ThiS-Protein] <-> a ThiS sulfur-carrier protein + 2 H2O + (R,Z)- 2-(2-carboxy-4-methylthiazol-5(2H)-ylidene)ethyl phosphate | intracellular | 2.8.1.10 | MetaCyc_GH9O_5139_MONOMER | -
MNXR24017_i | diphosphate(3-) + a carboxy-adenylated-[ThiS sulfur-carrier protein] <-> a ThiS sulfur-carrier protein + ATP | intracellular | 2.7.7.73 | - | -
MNXR62641_i | 2 H(+) + 2-Methyl-4-amino-5-hydroxymethylpyrimidine diphosphate + (R,Z)- 2-(2-carboxy-4-methylthiazol-5(2H)-ylidene)ethyl phosphate <-> diphosphate(3-) + CO(2) + thiamine(1+) monophosphate(2-) | intracellular | 2.5.1.3 | MetaCyc_GH9O_5142_MONOMER | -
pyruvate:NAD+ 2-oxidoreductase (CoA-acetylating) | CoA + pyruvate + NAD(+) <-> NADH(2-) + CO(2) + acetyl-CoA(4-) | intracellular | 1.2.1.-, 1.2.1.51, 1.2.4.1, 1.8.1.4, 2.3.1.12 | SNSL254_A0165 or SNSL254_A0166 or SNSL254_A0167 or SNSL254_A0911 or SNSL254_A1006 or SNSL254_A3503 or SNSL254_A4445 or MetaCyc_GH9O_188_MONOMER or MetaCyc_GH9O_2586_MONOMER | -
Acetyl-CoA:carbon-dioxide ligase (ADP-forming) | acetyl-CoA(4-) + Carboxybiotin-carboxyl-carrier protein <-> malonyl-CoA(5-) + Holo-[carboxylase] | intracellular | 6.4.1.2 | SNSL254_A0254 or SNSL254_A2554 or SNSL254_A3642 or SNSL254_A3643 | -
biotin-carboxyl-carrier-protein:carbon-dioxide ligase (ADP-forming) | ATP + bicarbonate + Holo-[carboxylase] <-> Carboxybiotin-carboxyl-carrier protein + ADP + phosphate | intracellular | 6.3.4.14 | SNSL254_A3643 or SNSL254_A0254 or SNSL254_A2554 or SNSL254_A3642 | -
MNXR1597_i | H(+) + CoA + N(1)-acetylsperminium(3+) <-> acetyl-CoA(4-) + spermine(4+) | intracellular | 2.3.1.57, 2.6.1.29 | MetaCyc_GH9O_1806_MONOMER | -
MNXR20296_i | H(+) + CoA + Aliphatic-N-Acetyl-Diamines <-> an aliphatic α,ω-diamine + acetyl-CoA(4-) | intracellular | 2.3.1.57 | MetaCyc_GH9O_1806_MONOMER | -
MNXR4886_i | H(+) + CoA + N(1)-acetylspermidine <-> spermidine(3+) + acetyl-CoA(4-) | intracellular | 2.3.1.57 | - | -
TDPFUCACTRANS-RXN.c | H(+) + CoA + dTDP-4-acetamido-4,6-dideoxy-D-galactose <-> dTDP-4-amino-4,6-dideoxy-D-galactose + acetyl-CoA(4-) | intracellular | 2.3.1.-, 2.3.1.210 | MetaCyc_GH9O_4859_MONOMER | -
dTDP-4-amino-4,6-dideoxy-D-galactose:2-oxoglutarate aminotransferase | dTDP-4-amino-4,6-dideoxy-D-galactose + 2-oxoglutarate <-> dTDP-4-dehydro-6-deoxy-alpha-D-glucose + L-glutamate | intracellular | 2.6.1.-, 2.6.1.59 | MetaCyc_GH9O_4860_MONOMER | -
L-glutamate:ferredoxin oxidoreductase (deaminating) | 3 H(+) + NH4(+) + 2 reduced ferredoxin + 2-oxoglutarate <-> 2 oxidized ferredoxin + H2O + L-glutamate | intracellular | 1.4.7.1 | MetaCyc_GH9O_4143_MONOMER or MetaCyc_GH9O_4144_MONOMER | -
hydrogen:ferredoxin oxidoreductase | 2 H(+) + reduced ferredoxin <-> oxidized ferredoxin + H2 | intracellular | 1.12.7.2, 1.12.99.- | MetaCyc_GH9O_1430_MONOMER or MetaCyc_GH9O_1431_MONOMER or MetaCyc_GH9O_3919_MONOMER or MetaCyc_GH9O_3920_MONOMER or MetaCyc_GH9O_3921_MONOMER or MetaCyc_GH9O_3922_MONOMER | -
hydrogen:NAD+, ferredoxin oxidoreductase | 5 H(+) + NADH(2-) + 2 reduced ferredoxin <-> 2 oxidized ferredoxin + NAD(+) + 2 H2 | intracellular | 1.12.1.4 | MetaCyc_GH9O_1430_MONOMER or MetaCyc_GH9O_1431_MONOMER or MetaCyc_GH9O_3919_MONOMER or MetaCyc_GH9O_3920_MONOMER or MetaCyc_GH9O_3921_MONOMER or MetaCyc_GH9O_3922_MONOMER | -
plastocyanin:ferredoxin oxidoreductase (light-dependent) | reduced ferredoxin + an oxidized plastocyanin <-> oxidized ferredoxin + hnu + a reduced plastocyanin | intracellular | 1.97.1.12 | - | -
MNXR26753_i | 2 plastoquinol-9 + dioxygen <-> 2 plastoquinone-9 + 2 H2O + 4 hnu | intracellular | 1.10.3.9 | - | -
Plastoquinol:oxidized-plastocyanin oxidoreductase | 2 H(+) + plastoquinol-9 + 2 an oxidized plastocyanin <-> 4 H(+) + plastoquinone-9 + 2 a reduced plastocyanin | intracellular | 1.10.9.1, 1.10.99.1 | - | -
Ferredoxin:NADP+ oxidoreductase | H(+) + 2 reduced ferredoxin + NADP(+) <-> 2 oxidized ferredoxin + NADPH | intracellular | 1.18.1.2 | MetaCyc_GH9O_5049_MONOMER | -
R09094 | H(+) + formate <-> CO(2) + H2 | intracellular | - | SNSL254_A1682 or SNSL254_A1683 or SNSL254_A4315 or SNSL254_A4316 or MetaCyc_GH9O_3536_MONOMER | -
2-Oxoglutarate dehydrogenase complex | CoA + 2-oxoglutarate + NAD(+) <-> NADH(2-) + CO(2) + succinyl-CoA(5-) | intracellular | 1.2.1.52, 1.2.4.2, 1.8.1.4, 2.3.1.61 | SNSL254_A0167 or SNSL254_A0795 or SNSL254_A0796 | -
2-oxoglutarate:[dihydrolipoyllysine-residue succinyltransferase]-lipoyllysine 2-oxidoreductase (decarboxylating, acceptor-succinylating) | 2 H(+) + 2-oxoglutarate + Enzyme N6-(lipoyl)lysine <-> CO(2) + [Dihydrolipoyllysine-residue succinyltransferase] S-succinyldihydrolipoyllysine | intracellular | 1.2.4.2 | SNSL254_A0167 or SNSL254_A0795 or SNSL254_A0796 | -
RXN-13158.c | NAD(+) + (2R,3S)-3-isopropylmalate(2-) <-> NADH(2-) + CO(2) + 4-methyl-2-oxopentanoate | intracellular | 1.1.1.85 | SNSL254_A0124 or MetaCyc_GH9O_141_MONOMER | -
MNXR61836_i | H(+) + glycine + succinyl-CoA <-> CoA + CO(2) + 5-aminolevulinate | intracellular | 2.3.1.37 | MetaCyc_GH9O_4595_MONOMER | -
MNXR62231_i | 2-Hydroxymuconate semialdehyde + CO(2) <-> H(+) + H(+) + 2-hydroxy-5-carboxymuconate-6-semialdehyde | intracellular | - | - | -
MNXR21085_i | H(+) + 2-hydroxy-5-carboxymuconate-6-semialdehyde <-> 3,4-dihydroxybenzoate + dioxygen | intracellular | - | - | -
MNXR62055_i | H2O + 3-demethylubiquinol-8 + an oxidized electron acceptor <-> 5-methoxy-2-methyl-3-octaprenylhydroquinone + AH2 + dioxygen | intracellular | 1.14.-.- | MetaCyc_GH9O_2868_MONOMER | -
MNXR36762_i | H(+) + 5-methoxy-2-methyl-3-octaprenylhydroquinone + S-adenosyl-L-homocysteine <-> S-adenosyl-L-methionine + 6-methoxy-2-octaprenylhydroquinone | intracellular | 2.1.1.201 | MetaCyc_GH9O_4916_MONOMER | -
MNXR36761_i | H2O + NADP(+) + 6-methoxy-2-octaprenylhydroquinone <-> H(+) + 2-methoxy-6-(all-trans-octaprenyl)phenol + dioxygen + NADPH | intracellular | 1.14.13.- | MetaCyc_GH9O_3800_MONOMER | -
2-oxoglutarate:oxygen oxidoreductase (decarboxylating, ethylene-forming) | 2 H(+) + 2-oxoglutarate + dioxygen <-> 3 CO(2) + H2O + ethene | intracellular | 1.13.12.19 | - | -
formate:acceptor oxidoreductase | H(+) + formate + an oxidized electron acceptor <-> CO(2) + AH2 | intracellular | 1.1.99.33 | MetaCyc_GH9O_4987_MONOMER | -
succinate:acceptor oxidoreductase | AH2 + fumarate(2-) <-> succinate(2-) + an oxidized electron acceptor | intracellular | 1.3.99.1 | SNSL254_A0791 or SNSL254_A0792 or SNSL254_A0793 or SNSL254_A0794 or SNSL254_A4701 or SNSL254_A4702 or SNSL254_A4703 or SNSL254_A4704 or MetaCyc_GH9O_5460_MONOMER or MetaCyc_GH9O_5461_MONOMER | -
MNXR61909_i | crotonobetainyl-CoA + AH2 <-> gamma-butyrobetainyl-CoA + an oxidized electron acceptor | intracellular | 1.3.99.- | MetaCyc_GH9O_89_MONOMER | -
MNXR63868_i | 4-(trimethylammonio)butanoate + L-carnitinyl-CoA <-> (R)-carnitine + gamma-butyrobetainyl-CoA | intracellular | 2.8.3.- | MetaCyc_GH9O_87_MONOMER | -
MNXR62007_i | diphosphate(3-) + AMP + L-carnitinyl-CoA <-> CoA + (R)-carnitine + ATP | intracellular | 6.2.1.- | MetaCyc_GH9O_86_MONOMER | -
MNXR62777_i | H(+) + AH2 + N-methylmyosmine <-> (S)-nicotine + an oxidized electron acceptor | intracellular | 1.3.99.- | - | -
MNXR62780_i | H2O + an oxidized electron acceptor + 4-oxo-4-(pyridin-3-yl)butanoate <-> AH2 + 4-(6-hydroxypyridin-3-yl)-4-oxobutanoate | intracellular | - | - | -
MNXR62000_i | pyruvate + AH2 <-> (S)-lactate + an oxidized electron acceptor | intracellular | - | MetaCyc_GH9O_4579_MONOMER | -
NADH:acceptor oxidoreductase | H(+) + NADH(2-) + an oxidized electron acceptor <-> AH2 + NAD(+) | intracellular | 1.6.99.3, 1.6.99.5 | MetaCyc_GH9O_648_MONOMER or MetaCyc_GH9O_649_MONOMER or MetaCyc_GH9O_651_MONOMER or MetaCyc_GH9O_652_MONOMER or MetaCyc_GH9O_653_MONOMER or MetaCyc_GH9O_654_MONOMER or MetaCyc_GH9O_655_MONOMER or MetaCyc_GH9O_656_MONOMER or MetaCyc_GH9O_657_MONOMER or MetaCyc_GH9O_658_MONOMER or MetaCyc_GH9O_659_MONOMER or MetaCyc_GH9O_660_MONOMER | -
AMP,sulfite:acceptor oxidoreductase (adenosine-5'-phosphosulfate-forming) | 2 H(+) + AMP + HSO(3)(-) + an oxidized electron acceptor <-> AH2 + adenosine 5'-phosphosulfate | intracellular | 1.8.99.2 | MetaCyc_GH9O_3646_MONOMER | -
hydrogen:(acceptor) oxidoreductase | AH2 <-> an oxidized electron acceptor + H2 | intracellular | 1.12.1.2, 1.12.2.1, 1.12.99.6 | MetaCyc_GH9O_1430_MONOMER or MetaCyc_GH9O_1431_MONOMER or MetaCyc_GH9O_3919_MONOMER or MetaCyc_GH9O_3920_MONOMER or MetaCyc_GH9O_3921_MONOMER or MetaCyc_GH9O_3922_MONOMER | -
D-amino-acid:(acceptor) oxidoreductase (deaminating) | H2O + a D-amino acid + an oxidized electron acceptor <-> H(+) + NH4(+) + AH2 + a 2-oxocarboxylate | intracellular | 1.4.99.1 | MetaCyc_GH9O_1414_MONOMER | -
MNXR63289_i | H(+) + 2-acetyllactate + an oxidized electron acceptor <-> CO(2) + butane-2,3-dione + AH2 | intracellular | - | - | -
MNXR62255_i | 2 H(+) + ascorbate + an oxidized electron acceptor <-> AH2 + Ascorbate radical | intracellular | - | - | -
donor:hydrogen-peroxide oxidoreductase | 2 H2O + an oxidized electron acceptor <-> hydrogen peroxide + AH2 | intracellular | 1.11.1.16, 1.11.1.21, 1.11.1.7 | MetaCyc_GH9O_2019_MONOMER | -
ammonia:acceptor oxidoreductase | AH2 + hydroxylamine <-> NH4(+) + H2O + an oxidized electron acceptor | intracellular | 1.7.99.1 | MetaCyc_GH9O_2584_MONOMER | -
MNXR62680_i | AH2 + (2E)-3-[(3aS,4S,5R,7aS)-5-hydroxy-7a-methyl-1-oxo-octahydro-1H-inden-4-yl]prop-2-enoyl-CoA <-> 5-hydroxy-3-[(3aS,4S,5R,7aS)-7a-methyl-1,5-dioxo-octahydro-1H-inden-4-yl]propanoyl-CoA + an oxidized electron acceptor | intracellular | 1.3.99.- | - | -
MNXR22342_i | H(+) + NADPH + 3-[(3aS,4S,7aS)-7a-methyl-1,5-dioxo-octahydro-1H-inden-4-yl]propanoyl-CoA <-> 5-hydroxy-3-[(3aS,4S,5R,7aS)-7a-methyl-1,5-dioxo-octahydro-1H-inden-4-yl]propanoyl-CoA + NADP(+) | intracellular | 1.1.1.145 | - | -
MNXR37010_i | H(+) + beta-D-glucose 6-phosphate(2-) + NADPH <-> NADP(+) + D-sorbitol-6-phosphate | intracellular | 1.1.1.200 | MetaCyc_GH9O_3516_MONOMER | -
MNXR3146_i | H(+) + (S)-2-hydroxy-2-ethyl-3-oxobutanoate + NADPH <-> (2R,3R)-2,3-dihydroxy-3-methylpentanoate + NADP(+) | intracellular | 1.1.1.86 | MetaCyc_GH9O_4844_MONOMER | -
L-serine:NADP+ 3-oxidoreductase | 2 H(+) + L-3-oxoalaninate + NADPH <-> NADP(+) + L-serine | intracellular | 1.1.1.276 | MetaCyc_GH9O_1795_MONOMER | -
RXN0-7021 | 2-dehydro-L-idonate + NADPH + H(+) <-> L-idonate + NADP(+) | intracellular | - | MetaCyc_GH9O_4520_MONOMER | -
MNXR6719_i | H(+) + NADPH + 5-dehydro-D-gluconate <-> L-idonate + NADP(+) | intracellular | 1.1.1.128, 1.1.1.264 | MetaCyc_GH9O_5630_MONOMER | -
MNXR21918_i | H(+) + NADH(2-) + 5-dehydro-D-gluconate <-> L-idonate + NAD(+) | intracellular | 1.1.1.264, 1.1.1.n8 | MetaCyc_GH9O_5630_MONOMER | -
MNXR26379_i | 2 H(+) + NADH(2-) + urate <-> 9H-xanthine + H2O + NAD(+) | intracellular | 1.17.1.4 | - | -
MNXR22917_i | H(+) + NADH(2-) + a [2-oxoglutarate dehydrogenase E2 protein] N6-lipoyl-L-lysine <-> a [2-oxoglutarate dehydrogenase E2 protein] N6-dihydrolipoyl-L-lysine + NAD(+) | intracellular | 1.8.1.4 | MetaCyc_GH9O_191_MONOMER or MetaCyc_GH9O_2794_MONOMER | -
MNXR63852_i | H(+) + a [2-oxoglutarate dehydrogenase E2 protein] N6-dihydrolipoyl-L-lysine + succinyl-CoA <-> CoA + a [2-oxoglutarate dehydrogenase E2 protein] N6-S-succinyldihydrolipoyl-L-lysine | intracellular | 2.3.1.61 | MetaCyc_GH9O_2793_MONOMER or MetaCyc_GH9O_2794_MONOMER | -
MNXR19607_i | 2 H(+) + a [2-oxoglutarate dehydrogenase E2 protein] N6-lipoyl-L-lysine + 2-oxoglutarate <-> a [2-oxoglutarate dehydrogenase E2 protein] N6-S-succinyldihydrolipoyl-L-lysine + CO(2) | intracellular | 1.2.4.2 | MetaCyc_GH9O_2794_MONOMER | -
MNXR52040_i | 2 H(+) + formate + a menaquinone <-> H(+) + CO(2) + a menaquinol | intracellular | 1.1.5.6 | MetaCyc_GH9O_1727_MONOMER or MetaCyc_GH9O_4987_MONOMER | -
MNXR62553_i | H2O + dinitrogen oxide + a menaquinone <-> 2 nitric oxide + a menaquinol | intracellular | 1.7.5.2 | MetaCyc_GH9O_3524_MONOMER | -
MNXR52426_i | 2 H(+) + nitrite + H2O + a menaquinone <-> 2 H(+) + nitrate + a menaquinol | intracellular | 1.7.5.1 | MetaCyc_GH9O_731_MONOMER | -
MNXR63917_i | 5 H(+) + NADH(2-) + a menaquinone <-> 4 H(+) + a menaquinol + NAD(+) | intracellular | 1.6.5.- | MetaCyc_GH9O_650_MONOMER | -
MNXR52433_i | H2O + trimethylamine + a menaquinone <-> H(+) + a menaquinol + trimethylamine N-oxide | intracellular | 1.7.2.3 | MetaCyc_GH9O_4517_MONOMER | -
MNXR63898_i | 2 H(+) + H2 + a menaquinone <-> 2 H(+) + a menaquinol | intracellular | 1.12.99.6 | MetaCyc_GH9O_1430_MONOMER or MetaCyc_GH9O_1431_MONOMER or MetaCyc_GH9O_3919_MONOMER or MetaCyc_GH9O_3920_MONOMER or MetaCyc_GH9O_3921_MONOMER or MetaCyc_GH9O_3922_MONOMER | -
MNXR52112_i | succinate(2-) + a menaquinone <-> a menaquinol + fumarate(2-) | intracellular | 1.3.5.4 | MetaCyc_GH9O_5460_MONOMER or MetaCyc_GH9O_5461_MONOMER or MetaCyc_GH9O_5462_MONOMER or MetaCyc_GH9O_5463_MONOMER | -
MNXR52452_i | a menaquinol + oxaloacetate <-> a menaquinone + (S)-malate | intracellular | 1.1.5.4 | - | -
MNXR63934_i | protoporphyrinogen(2-) + 3 a menaquinone <-> 3 a menaquinol + Protoporphyrin | intracellular | 1.3.5.3 | MetaCyc_GH9O_4933_MONOMER | -
MNXR37177_i | a quinone + (S)-malate <-> a quinol + oxaloacetate | intracellular | 1.1.5.4 | MetaCyc_GH9O_1730_MONOMER or MetaCyc_GH9O_4175_MONOMER | -
MNXR64180_i | a quinone + shikimate <-> a quinol + 3-Dehydroshikimate | intracellular | 1.1.5.8 | MetaCyc_GH9O_1971_MONOMER | -
quinate:quinone 3-oxidoreductase | a quinone + (-)-quinate <-> a quinol + (-)-3-dehydroquinate | intracellular | 1.1.5.8 | MetaCyc_GH9O_1971_MONOMER | -
citrate oxaloacetate-lyase (forming acetate from the pro-S carboxymethyl group of citrate) | citrate <-> acetate + oxaloacetate | intracellular | 4.1.3.6 | SNSL254_A0064 or SNSL254_A0065 or SNSL254_A0066 or SNSL254_A0675 or SNSL254_A0676 or SNSL254_A0677 or SNSL254_A3369 or SNSL254_A0790 or MetaCyc_GH9O_70_MONOMER or MetaCyc_GH9O_2930_MONOMER | -
O3-acetyl-L-serine:thiosulfate 2-amino-2-carboxyethyltransferase (reducing, L-cysteine-forming) | H(+) + thioredoxin + trioxidosulfanidosulfate(1-) + O-acetyl-L-serine zwitterion <-> thioredoxin disulfide + acetate + L-cysteine zwitterion + HSO(3)(-) | intracellular | 2.5.1.47, 2.5.1.49, 4.2.99.8 | SNSL254_A0507 or SNSL254_A2623 or SNSL254_A2634 | -
O3-Acetyl-L-serine acetate-lyase (adding hydrogen sulfide) | 2 H(+) + acetate + L-selenocysteine zwitterion <-> H(+) + O-acetyl-L-serine zwitterion + hydrogen selenide | intracellular | 2.5.1.47 | MetaCyc_GH9O_512_MONOMER or MetaCyc_GH9O_524_MONOMER or MetaCyc_GH9O_4565_MONOMER | -
MNXR62703_i | H(+) + NADPH + glutathioselenol(1-) <-> NADP(+) + glutathione + hydrogen selenide | intracellular | - | - | -
MNXR63158_i | glutathione + 4-hydroxynon-2-enal <-> 4-hydroxy-2-nonenal-glutathione conjugate | intracellular | 2.5.1.18 | MetaCyc_GH9O_3912_MONOMER or MetaCyc_GH9O_4566_MONOMER | -
MNXR63159_i | H2O + 4-hydroxy-2-nonenal-glutathione conjugate <-> L-glutamate + 4-hydroxy-2-nonenal-[Cys-Gly] conjugate | intracellular | 3.4.19.9 | - | -
MNXR63160_i | H2O + 4-hydroxy-2-nonenal-[Cys-Gly] conjugate <-> glycine + 4-hydroxy-2-nonenal-[L-Cys] conjugate | intracellular | 3.4.11.2 | - | -
MNXR20389_i | glycine + a [glycine-cleavage complex H protein] N6-lipoyl-L-lysine <-> a [glycine-cleavage complex H protein] N6-aminomethyldihydrolipoyl-L-lysine + CO(2) | intracellular | 1.4.4.2 | MetaCyc_GH9O_3794_MONOMER | -
MNXR20390_i | a [glycine-cleavage complex H protein] N6-aminomethyldihydrolipoyl-L-lysine + (6S)-5,6,7,8-tetrahydrofolate <-> a [glycine-cleavage complex H protein] N6-dihydrolipoyl-L-lysine + NH4(+) + (6R)-5,10-methylenetetrahydrofolate | intracellular | 2.1.2.10 | MetaCyc_GH9O_3794_MONOMER | -
MNXR23378_i | H(+) + NADH(2-) + a [glycine-cleavage complex H protein] N6-lipoyl-L-lysine <-> a [glycine-cleavage complex H protein] N6-dihydrolipoyl-L-lysine + NAD(+) | intracellular | 1.8.1.4 | MetaCyc_GH9O_191_MONOMER or MetaCyc_GH9O_3794_MONOMER | -
MNXR61625_i | CoA + 2-oxoglutarate + NAD(+) <-> NADH(2-) + CO(2) + succinyl-CoA | intracellular | - | MetaCyc_GH9O_2794_MONOMER | -
MNXR64187_i | ADP + phosphate + succinyl-CoA <-> CoA + succinate(2-) + ATP | intracellular | 6.2.1.5 | MetaCyc_GH9O_2790_MONOMER or MetaCyc_GH9O_2791_MONOMER | -
R02508 | H(+) + succinate(2-) + cystathionine <-> L-cysteine zwitterion + O-succinyl-L-homoserinate(1-) | intracellular | 2.5.1.48 | SNSL254_A4431 | -
MNXR21031_i | (5-hydroxyindol-3-yl)acetaldehyde + L-cysteine zwitterion <-> 5-hydroxyindole thiazolidine carboxylate + H2O | intracellular | - | - | -
MNXR49832_i | L-cysteine zwitterion + a [ThiI sulfur-carrier protein]-L-cysteine <-> a [ThiI sulfur-carrier protein]-S-sulfanylcysteine + L-alanine zwitterion | intracellular | 2.8.1.7 | MetaCyc_GH9O_388_MONOMER or MetaCyc_GH9O_1953_MONOMER or MetaCyc_GH9O_1955_MONOMER | -
MNXR24016_i | a ThiI sulfur-carrier protein + AMP + a thiocarboxy-adenylated-[ThiS-Protein] <-> a [ThiI sulfur-carrier protein]-S-sulfanylcysteine + a carboxy-adenylated-[ThiS sulfur-carrier protein] | intracellular | - | - | -
MNXR22265_i | AMP + an L-cysteine desulfurase + a thiocarboxy-adenylated-[ThiS-Protein] <-> an [L-cysteine desulfurase]-S-sulfanyl-L-cysteine + a carboxy-adenylated-[ThiS sulfur-carrier protein] | intracellular | - | - | -
MNXR22178_i | a carboxy-adenylated small subunit of molybdopterin synthase + an [L-cysteine desulfurase]-S-sulfanyl-L-cysteine <-> a thiocarboxylated small subunit of molybdopterin synthase + AMP + an L-cysteine desulfurase | intracellular | 2.8.1.11 | - | -
MNXR63500_i | 2 a small subunit of molybdopterin synthase + molybdopterin(3-) <-> 2 a thiocarboxylated small subunit of molybdopterin synthase + precursor Z + H2O | intracellular | 2.8.1.12 | MetaCyc_GH9O_2708_MONOMER | -
MNXR9544_i | diphosphate(3-) + precursor Z <-> GTP | intracellular | 4.1.99.18 | MetaCyc_GH9O_2711_MONOMER | -
MNXR49618_i | an L-cysteine desulfurase + S-sulfanyl-[acceptor] <-> an [L-cysteine desulfurase]-S-sulfanyl-L-cysteine + a sulfur acceptor | intracellular | - | MetaCyc_GH9O_388_MONOMER or MetaCyc_GH9O_1953_MONOMER or MetaCyc_GH9O_1955_MONOMER | -
MNXR24160_i | L-cysteine zwitterion + an L-cysteine desulfurase <-> L-alanine zwitterion + an [L-cysteine desulfurase]-S-sulfanyl-L-cysteine | intracellular | 2.8.1.7 | MetaCyc_GH9O_388_MONOMER or MetaCyc_GH9O_1953_MONOMER or MetaCyc_GH9O_1955_MONOMER | -
MNXR37414_i | H(+) + a pimelyl-[acp] + L-alanine zwitterion <-> 8-amino-7-oxononanoic acid zwitterion + CO(2) + holo-[acyl-carrier protein] | intracellular | 2.3.1.47 | MetaCyc_GH9O_2721_MONOMER | -
MNXR36937_i | a ubiquitin C-terminal thioester + H2O <-> a ubiquitin + holo-[acyl-carrier protein] | intracellular | 3.1.2.15, 3.4.19.12 | MetaCyc_GH9O_694_MONOMER | -
MNXR36837_i | CO(2) + a 3-oxoacyl-[acp] + holo-[acyl-carrier protein] <-> a 2,3,4-saturated fatty acyl-[acp] + a malonyl-[acp] | intracellular | 2.3.1.41 | MetaCyc_GH9O_590_MONOMER or MetaCyc_GH9O_2323_MONOMER or MetaCyc_GH9O_2327_MONOMER | -
MNXR20330_i | H(+) + NADH(2-) + a trans-2-enoyl-[acyl-carrier protein] <-> a 2,3,4-saturated fatty acyl-[acp] + NAD(+) | intracellular | 1.3.1.9 | - | -
MNXR20331_i | H(+) + a trans-2-enoyl-[acyl-carrier protein] + NADPH <-> NADP(+) + a 2,3,4-saturated fatty acyl-[acp] | intracellular | 1.3.1.10 | - | -
MNXR63930_i | ATP + fatty acid anion + holo-[acyl-carrier protein] <-> diphosphate(3-) + AMP + a 2,3,4-saturated fatty acyl-[acp] | intracellular | 6.2.1.20 | MetaCyc_GH9O_3736_MONOMER | -
MNXR63860_i | H(+) + MoO2-molybdopterin cofactor + GTP <-> diphosphate(3-) + Mo(VI)-molybdopterin guanine dinucleotide | intracellular | 2.7.7.77 | MetaCyc_GH9O_4942_MONOMER | -
MNXR24114_i | H(+) + an apo glycine-cleavage complex H protein + lipoate + ATP <-> diphosphate(3-) + AMP + a [glycine-cleavage complex H protein] N6-lipoyl-L-lysine | intracellular | 2.7.7.63 | MetaCyc_GH9O_5743_MONOMER | -
MNXR62758_i | AMP + a [glycine-cleavage complex H protein] N6-lipoyl-L-lysine <-> an apo glycine-cleavage complex H protein + lipoyl-AMP(1-) | intracellular | 2.7.7.63 | MetaCyc_GH9O_5743_MONOMER | -
MNXR63595_i | AMP + a [lipoyl-carrier protein] N6-lipoyl-L-lysine <-> lipoyl-AMP(1-) + lipoylprotein | intracellular | 2.7.7.63 | MetaCyc_GH9O_5743_MONOMER | -
MNXR62751_i | H2O + a [lipoyl-carrier protein] N6-lipoyl-L-lysine <-> lipoate + lipoylprotein | intracellular | 3.5.1.- | - | -
MNXR22786_i | H(+) + ribose-1-arsenate + dihydrolipoate <-> lipoate + aldehydo-D-ribose + arsenite(1-) | intracellular | - | MetaCyc_GH9O_5408_MONOMER | -
MNXR5507_i | H2O + cytidine <-> aldehydo-D-ribose + cytosine | intracellular | 3.2.2.- | - | -
MNXR6175_i | H2O + uridine <-> uracil + aldehydo-D-ribose | intracellular | 3.2.2.3 | MetaCyc_GH9O_2882_MONOMER | -
MNXR62118_i | H(+) + ADP + D-ribose 5-phosphate <-> aldehydo-D-ribose + ATP | intracellular | 2.7.1.15 | MetaCyc_GH9O_4819_MONOMER | -
MNXR24172_i | H2O + guanosine <-> aldehydo-D-ribose + guanine | intracellular | 3.2.2.1 | - | -
MNXR20082_i | H2O + adenosine <-> adenine + aldehydo-D-ribose | intracellular | 3.2.2.7 | MetaCyc_GH9O_61_MONOMER | -
MNXR24255_i | beta-D-ribose <-> aldehydo-D-ribose | intracellular | - | - | -
MNXR21687_i | 5'-deoxy-5'-fluoroadenosine + phosphate <-> 5-fluoro-5-deoxy-D-ribose-1-phosphate + adenine | intracellular | 2.4.2.1 | MetaCyc_GH9O_532_MONOMER or MetaCyc_GH9O_5740_MONOMER | -
MNXR21688_i | 5-fluoro-5-deoxy-D-ribose-1-phosphate <-> 5-fluoro-5-deoxy-d-ribulose-1-phosphate | intracellular | 5.3.1.- | - | -
MNXR21689_i | fluoroacetaldehyde + glycerone phosphate <-> 5-fluoro-5-deoxy-d-ribulose-1-phosphate | intracellular | - | - | -
MNXR21667_i | 5'-chloro-5'-deoxyadenosine + phosphate <-> 5-chloro-5-deoxyribose 1-phosphate + adenine | intracellular | 2.4.2.1 | MetaCyc_GH9O_532_MONOMER or MetaCyc_GH9O_5740_MONOMER | -
MNXR24120_i | 2 H(+) + an epoxyqueuosine34 in tRNA + adenine + L-methionine zwitterion <-> a 7-aminomethyl-7-deazaguanosine34 in tRNA + S-adenosyl-L-methionine | intracellular | 2.4.99.17 | MetaCyc_GH9O_3176_MONOMER | -
MNXR63854_i | 7-ammoniomethyl-7-deazaguanine + a guanine34 in tRNA <-> a 7-aminomethyl-7-deazaguanosine34 in tRNA + guanine | intracellular | 2.4.2.29 | MetaCyc_GH9O_3174_MONOMER | -
MNXR49860_i | H(+) + S-adenosyl-L-homocysteine + 5'-deoxyadenosine + L-methionine zwitterion + an unsulfurated sulfur acceptor + 2-methylthio-N-6-isopentyl adenosine-37 tRNA <-> 2 S-adenosyl-L-methionine + N-6-isopentyl adenosine-37 tRNA + S-sulfanyl-[acceptor] | intracellular | 2.8.1.- | MetaCyc_GH9O_2869_MONOMER | -
MNXR49040_i | H(+) + biotin + 2 5'-deoxyadenosine + 2 L-methionine zwitterion + an unsulfurated sulfur acceptor <-> dethiobiotin(1-) + 2 S-adenosyl-L-methionine + S-sulfanyl-[acceptor] | intracellular | 2.8.1.6 | MetaCyc_GH9O_2722_MONOMER | -
MNXR62633_i | H(+) + L-cysteine zwitterion + a sulfur acceptor <-> L-alanine zwitterion + S-sulfanyl-[acceptor] | intracellular | 2.8.1.7 | MetaCyc_GH9O_388_MONOMER or MetaCyc_GH9O_1953_MONOMER or MetaCyc_GH9O_1955_MONOMER | -
MNXR24150_i | H2O + 3-sulfino-L-alanine <-> L-alanine zwitterion + HSO(3)(-) | intracellular | 4.4.1.- | MetaCyc_GH9O_3705_MONOMER | -
MNXR63944_i | H(+) + thioredoxin disulfide + HSO(3)(-) + hydrogen sulfide <-> thioredoxin + trioxidosulfanidosulfate(1-) | intracellular | 2.8.1.- | MetaCyc_GH9O_4369_MONOMER | -
2'-Deoxyribonucleoside diphosphate:oxidized-thioredoxin 2'-oxidoreductase | thioredoxin + ribonucleoside diphosphate <-> thioredoxin disulfide + H2O + 2'-deoxyribonucleoside diphosphate | intracellular | 1.17.4.1 | MetaCyc_GH9O_705_MONOMER or MetaCyc_GH9O_706_MONOMER or MetaCyc_GH9O_3479_MONOMER or MetaCyc_GH9O_3480_MONOMER | -
MNXR63926_i | thioredoxin + alkyl hydroperoxide <-> thioredoxin disulfide + H2O + a primary alcohol | intracellular | 1.11.1.15 | MetaCyc_GH9O_456_MONOMER or MetaCyc_GH9O_1574_MONOMER | -
Glycerophosphodiester glycerophosphohydrolase | H2O + glycerol 1-phosphodiester <-> H(+) + sn-glycerol 3-phosphate(2-) + a primary alcohol | intracellular | 3.1.4.46 | MetaCyc_GH9O_701_MONOMER or MetaCyc_GH9O_4404_MONOMER | -
alcohol:azurin oxidoreductase | a primary alcohol + an oxidized azurin <-> aldehyde + a reduced azurin | intracellular | 1.1.9.1 | MetaCyc_GH9O_1491_MONOMER or MetaCyc_GH9O_1728_MONOMER or MetaCyc_GH9O_2684_MONOMER | -
MNXR37386_i | 2 an oxidized cytochrome cL + a primary alcohol <-> 2 a reduced cytochrome cL + aldehyde | intracellular | 1.1.2.7 | MetaCyc_GH9O_1491_MONOMER or MetaCyc_GH9O_1728_MONOMER or MetaCyc_GH9O_2684_MONOMER | -
MNXR37387_i | a primary alcohol + 2 an oxidized cytochrome c550 <-> aldehyde + 2 a reduced cytochrome c550 | intracellular | 1.1.2.8 | MetaCyc_GH9O_1491_MONOMER or MetaCyc_GH9O_1728_MONOMER or MetaCyc_GH9O_2684_MONOMER | -
primary_alcohol:NADP+ oxidoreductase | H(+) + aldehyde + NADPH <-> NADP(+) + a primary alcohol | intracellular | 1.1.1.2, 1.1.1.71 | MetaCyc_GH9O_1491_MONOMER or MetaCyc_GH9O_1728_MONOMER or MetaCyc_GH9O_2684_MONOMER | -
phosphate-monoester phosphohydrolase | a primary alcohol + phosphate <-> phosphate monoester (0) + H2O | intracellular | 3.1.3.1, 3.1.3.2 | MetaCyc_GH9O_5223_MONOMER | -
MNXR61891_i | acceptor beta-D-glucuronoside + H2O <-> a primary alcohol + D-glucuronate | intracellular | 3.2.1.31 | - | -
Acetic-ester acetylhydrolase | H2O + acetyl ester <-> H(+) + acetate + a primary alcohol | intracellular | 3.1.1.6 | MetaCyc_GH9O_3071_MONOMER | -
MNXR62107_i | H2O + NAD(+) + a primary alcohol <-> H(+) + NADH(2-) + alkyl hydroperoxide | intracellular | 1.8.1.- | MetaCyc_GH9O_2947_MONOMER | -
MNXR62092_i | H(+) + NADH(2-) + 3-oxo-3-phenylpropionyl-CoA <-> 3-hydroxy-3-phenylpropionyl-CoA + NAD(+) | intracellular | - | - | -
MNXR22491_i | H2O + (E)-cinnamoyl-CoA(4-) <-> 3-hydroxy-3-phenylpropionyl-CoA | intracellular | - | - | -
MNXR63197_i | H(+) + 3-oxo-3-phenylpropionyl-CoA + NADPH <-> 3-hydroxy-3-phenylpropionyl-CoA + NADP(+) | intracellular | - | - | -